One subsystem of Fusarium_graminearum_carvefungi_after_stoichiometry_correction (JorgeAEP/JorgeEspejel_MasterThesis), a genome-scale metabolic model of Fusarium graminearum: 14 reactions and 14 genes.
The model file names no subsystems; reactions are grouped by the subsystem or pathway that their identifiers have in BiGG, VMH, KEGG or MetaCyc, so a group may be only a fragment of its pathway.

- dATP(4-) + D-mannose => dADP(3-) + H+ + alpha-D-mannose 6-phosphate(2-) in the cytosol. ATP:D-mannose 6-phosphotransferase (2.7.1.1), encoded by FGSG_13665.
- beta-D-fructofuranose 6-phosphate(2-) <=> alpha-D-mannose 6-phosphate(2-) in the cytosol. D-mannose-6-phosphate aldose-ketose-isomerase (5.3.1.8), encoded by XP_011321114.1 or FGSG_05330.
- alpha-D-mannose 6-phosphate(2-) <=> alpha-D-mannose 1-phosphate(2-) in the cytosol. D-mannose 6-phosphate 1.6-phosphomutase (5.4.2.8), encoded by XP_011326816.1 or FGSG_03767.
- GTP(4-) + H+ + alpha-D-mannose 1-phosphate(2-) => GDP-alpha-D-mannose(2-) + diphosphate(3-) in the cytosol. GTP:D-mannose-1-phosphate guanylyltransferase (2.7.7.13), encoded by XP_011319950.1.
- ATP(4-) + D-mannose => ADP(3-) + H+ + alpha-D-mannose 6-phosphate(2-) in the cytosol. ATP:D-mannose 6-phosphotransferase (2.7.1.1|2.7.1.7), encoded by FGSG_13665.
- ATP(4-) + D-glyceraldehyde => ADP(3-) + D-glyceraldehyde 3-phosphate(2-) + H+ in the cytosol. ATP:D-glyceraldehyde 3-phosphotransferase (2.7.1.28), encoded by FGSG_08042.
- water + L-rhamnono-1,4-lactone => H+ + L-rhamnonate in the cytosol. L-rhamno-1.4-lactone lactonohydrolase (3.1.1.65), encoded by FGSG_10131.
- Chitin monomer + water => N-acetyl-D-glucosamine in the cytosol. chitinase (3.2.1.14), encoded by FGSG_09118.
- D-fructose + H+ + NADPH(4-) => D-mannitol + NADP(3-) in the cytosol. D-Mannitol:NAD+ 2-oxidoreductase (1.1.1.11|1.1.1.67), encoded by FGSG_03311.
- D-mannitol + NAD(1-) <=> D-fructose + H+ + NADH(2-) in the cytosol. D-Mannitol:NAD+ 2-oxidoreductase (1.1.1.67), encoded by FGSG_03311.
- D-fructose + H+ + NADH(2-) => NAD(1-) + D-sorbitol in the cytosol. D-Glucitol:NAD+ 2-oxidoreductase (1.1.1.14|1.1.1.15), encoded by FGSG_09599.
- ATP(4-) + D-fructose => ADP(3-) + beta-D-fructofuranose 6-phosphate(2-) + H+ in the cytosol. ATP:D-fructose 6-phosphotransferase (2.7.1.1|2.7.1.4), encoded by FGSG_13665.
- ATP(4-) + beta-D-fructofuranose 6-phosphate(2-) => ADP(3-) + beta-D-fructofuranose 2,6-bisphosphate(4-) + H+ in the cytosol. ATP:D-fructose-6-phosphate 2-phosphotransferase (2.7.1.105), encoded by FGSG_01445.
- beta-D-fructofuranose 2,6-bisphosphate(4-) + water => beta-D-fructofuranose 6-phosphate(2-) + hydrogenphosphate in the cytosol. D-Fructose-2.6-bisphosphate 2-phosphohydrolase (3.1.3.46) (EC 3.1.3.54), encoded by XP_011321268.1 or FGSG_07330.

Subsystem: Fructose and mannose metabolism